AGORA2 Staphylococcus aureus M1223: Pyrimidine catabolism
Organism: Staphylococcus aureus M1223
10 reactions and 5 genes.

1. DCMP Deaminase (DCMPDA), EC 3.5.4.12
   dCMP + H2O + H+ <-> dUMP + Ammonium  (cytosol)
   Genes: WWA_RS15125

2. 5-Nucleotidase (dUMP) (NTD1), EC 3.1.3.5, 3.1.3.89
   dUMP + H2O -> Deoxyuridine + phosphate  (cytosol)
   Genes: WWA_RS07065 or WWA_RS18255

3. 5-Nucleotidase (UMP) (NTD2), EC 3.1.3.5
   H2O + UMP -> phosphate + Uridine  (cytosol)
   Genes: WWA_RS18255 or WWA_RS07065

4. Pyrimidine-Nucleoside Phosphorylase (Uracil) (PYNP2r), EC 2.4.2.2, 2.4.2.3
   phosphate + Uridine <-> alpha-D-Ribose 1-phosphate + uracil  (cytosol)
   Genes: WWA_RS17940

5. pyrimidine nucleoside phosphorylase cytosine (PYNP1r), EC 2.4.2.2
   cytosine + alpha-D-Ribose 1-phosphate <-> Cytidine + phosphate  (cytosol)
   Genes: WWA_RS17940

6. Cytidine Deaminase (CYTD), EC 3.5.4.5
   Cytidine + H2O + H+ -> Ammonium + Uridine  (cytosol)
   Genes: WWA_RS15025

7. 5-Nucleotidase (dCMP) (NTD3), EC 3.1.3.5, 3.1.3.89
   dCMP + H2O -> Deoxycytidine + phosphate  (cytosol)
   Genes: WWA_RS18255 or WWA_RS07065

8. Deoxycytidine Deaminase (DCYTD), EC 3.5.4.5
   Deoxycytidine + H2O + H+ -> Deoxyuridine + Ammonium  (cytosol)
   Genes: WWA_RS15025

9. 5-Nucleotidase (CMP) (NTD4), EC 3.1.3.5, 3.1.3.91
   CMP + H2O -> Cytidine + phosphate  (cytosol)
   Genes: WWA_RS07065 or WWA_RS18255

10. 5-Nucleotidase (dTMP) (NTD5), EC 3.1.3.35, 3.1.3.5, 3.1.3.89
   dTMP + H2O -> phosphate + Thymidine  (cytosol)
   Genes: WWA_RS07065 or WWA_RS18255

Genes: WWA_RS15025, WWA_RS15125, WWA_RS07065, WWA_RS18255, WWA_RS17940